A KEGG organism pathway
Organism: Sporomusa acidovorans (Prokaryotes > Bacteria > other Bacillota > Sporomusa)
Genes are placed on KEGG's reference pathway by orthology. The organism may not use every step.
Only part of this genome's gene assignments is listed here.

Reaction sequence 1
Step 1: D-Fructose 6-phosphate => D-Glucosamine 6-phosphate. L-Glutamine + D-Fructose 6-phosphate <=> L-Glutamate + D-Glucosamine 6-phosphate (R00768, EC 2.6.1.16). Catalysed by glutamine---fructose-6-phosphate transaminase (isomerizing): glmS_2 (SPACI_005130).
Step 2: D-Glucosamine 6-phosphate => alpha-D-Glucosamine 1-phosphate. alpha-D-Glucosamine 1-phosphate <=> D-Glucosamine 6-phosphate (R02060, EC 5.4.2.10). Catalysed by phosphoglucosamine mutase: glmM_1 (SPACI_005090).
Step 3: alpha-D-Glucosamine 1-phosphate => N-Acetyl-alpha-D-glucosamine 1-phosphate. Acetyl-CoA + alpha-D-Glucosamine 1-phosphate <=> CoA + N-Acetyl-alpha-D-glucosamine 1-phosphate (R05332, EC 2.3.1.157). Catalysed by bifunctional UDP-N-acetylglucosamine pyrophosphorylase / glucosamine-1-phosphate N-acetyltransferase: glmU_1 (SPACI_002630).
Step 4: N-Acetyl-alpha-D-glucosamine 1-phosphate => UDP-N-acetyl-alpha-D-glucosamine. UTP + N-Acetyl-alpha-D-glucosamine 1-phosphate <=> Diphosphate + UDP-N-acetyl-alpha-D-glucosamine (R00416, EC 2.7.7.23). Catalysed by bifunctional UDP-N-acetylglucosamine pyrophosphorylase / glucosamine-1-phosphate N-acetyltransferase: glmU_1.
Step 5: UDP-N-acetyl-alpha-D-glucosamine => UDP-N-acetyl-3-(1-carboxyvinyl)-D-glucosamine. Phosphoenolpyruvate + UDP-N-acetyl-alpha-D-glucosamine <=> UDP-N-acetyl-3-(1-carboxyvinyl)-D-glucosamine + Orthophosphate (R00660, EC 2.5.1.7). Catalysed by UDP-N-acetylglucosamine 1-carboxyvinyltransferase: murA1 (SPACI_021210), murAA (SPACI_043420).
Step 6: UDP-N-acetyl-3-(1-carboxyvinyl)-D-glucosamine => UDP-N-acetylmuramate. UDP-N-acetylmuramate + NAD+ <=> UDP-N-acetyl-3-(1-carboxyvinyl)-D-glucosamine + NADH + H+ (R03191, EC 1.3.1.98). Catalysed by UDP-N-acetylmuramate dehydrogenase: murB (SPACI_031980). Alternatively: UDP-N-acetylmuramate + NADP+ <=> UDP-N-acetyl-3-(1-carboxyvinyl)-D-glucosamine + NADPH + H+ (R03192, EC 1.3.1.98). Catalysed by UDP-N-acetylmuramate dehydrogenase: murB.

Reaction sequence 2
Step 1: D-Ribulose 5-phosphate => D-Arabinose 5-phosphate. D-Arabinose 5-phosphate <=> D-Ribulose 5-phosphate (R01530, EC 5.3.1.13). Catalysed by arabinose-5-phosphate isomerase: kdsD (SPACI_043000).
Step 2: D-Arabinose 5-phosphate => 3-Deoxy-D-manno-octulosonate 8-phosphate. 3-Deoxy-D-manno-octulosonate 8-phosphate + Orthophosphate <=> Phosphoenolpyruvate + D-Arabinose 5-phosphate + H2O (R03254, EC 2.5.1.55). Catalysed by 2-dehydro-3-deoxyphosphooctonate aldolase (KDO 8-P synthase): kdsA (SPACI_043010).
Step 3: 3-Deoxy-D-manno-octulosonate 8-phosphate => 3-Deoxy-D-manno-octulosonate. 3-Deoxy-D-manno-octulosonate 8-phosphate + H2O <=> 3-Deoxy-D-manno-octulosonate + Orthophosphate (R03350, EC 3.1.3.45). Catalysed by 3-deoxy-D-manno-octulosonate 8-phosphate phosphatase (KDO 8-P phosphatase): kdsC (SPACI_042990).
Step 4: 3-Deoxy-D-manno-octulosonate => CMP-3-deoxy-D-manno-octulosonate. CTP + 3-Deoxy-D-manno-octulosonate <=> Diphosphate + CMP-3-deoxy-D-manno-octulosonate (R03351, EC 2.7.7.38). Catalysed by 3-deoxy-manno-octulosonate cytidylyltransferase (CMP-KDO synthetase): kdsB (SPACI_043020).

Reaction sequence 3
Step 1: D-Glucose 1-phosphate => dTDP-glucose. dTTP + D-Glucose 1-phosphate <=> Diphosphate + dTDP-glucose (R02328, EC 2.7.7.24). Catalysed by glucose-1-phosphate thymidylyltransferase: rmlA_1 (SPACI_042430), rmlA_2 (SPACI_051500).
Step 2: dTDP-glucose => dTDP-4-oxo-6-deoxy-D-glucose. dTDP-glucose <=> dTDP-4-oxo-6-deoxy-D-glucose + H2O (R06513, EC 4.2.1.46). Catalysed by dTDP-glucose 4,6-dehydratase: rfbB (SPACI_042450).
Step 3: dTDP-4-oxo-6-deoxy-D-glucose <=> dTDP-4-dehydro-beta-L-rhamnose (R06514, EC 5.1.3.13). Catalysed by dTDP-4-dehydrorhamnose 3,5-epimerase: rfbC (SPACI_042420).
Step 4: dTDP-4-dehydro-beta-L-rhamnose => dTDP-L-rhamnose. dTDP-L-rhamnose + NADP+ <=> dTDP-4-dehydro-beta-L-rhamnose + NADPH + H+ (R02777, EC 1.1.1.133). Catalysed by dTDP-4-dehydrorhamnose reductase: rmlD (SPACI_042410).

Reaction sequence 4
Step 1: D-Fructose 6-phosphate <=> D-Mannose 6-phosphate. D-Mannose 6-phosphate <=> D-Fructose 6-phosphate (R00772, EC 5.3.1.8). Catalysed by mannose-1-phosphate guanylyltransferase / mannose-6-phosphate isomerase: algA (SPACI_042140).
Step 2: D-Mannose 6-phosphate <=> D-Mannose 1-phosphate (R01818, EC 5.4.2.8). Catalysed by phosphomannomutase: algC_1 (SPACI_042120); phosphomannomutase / phosphoglucomutase: algC_2 (SPACI_050840).
Step 3: D-Mannose 1-phosphate => GDP-mannose. GTP + D-Mannose 1-phosphate <=> Diphosphate + GDP-mannose (R00885, EC 2.7.7.13). Catalysed by mannose-1-phosphate guanylyltransferase / mannose-6-phosphate isomerase: algA.

Reaction sequence 5
Step 1: GDP-mannose => GDP-4-dehydro-6-deoxy-D-mannose. GDP-mannose <=> GDP-4-dehydro-6-deoxy-D-mannose + H2O (R00888, EC 4.2.1.47). Catalysed by GDPmannose 4,6-dehydratase: gmd_1 (SPACI_042540).
Step 2: GDP-4-dehydro-6-deoxy-D-mannose => GDP-6-deoxy-D-mannose. GDP-6-deoxy-D-mannose + NAD+ <=> GDP-4-dehydro-6-deoxy-D-mannose + NADH + H+ (R03397, EC 1.1.1.281). Catalysed by GDP-4-dehydro-6-deoxy-D-mannose reductase: rmd_1 (SPACI_042530). Alternatively: GDP-6-deoxy-D-mannose + NADP+ <=> GDP-4-dehydro-6-deoxy-D-mannose + NADPH + H+ (R03399, EC 1.1.1.281). Catalysed by GDP-4-dehydro-6-deoxy-D-mannose reductase: rmd_1.

Reaction sequence 6 (genes listed for only part of it)
Step 1: alpha-D-Glucose => alpha-D-Glucose 6-phosphate. Reaction R01786 or R02189.
Step 2: alpha-D-Glucose 6-phosphate => D-Glucose 1-phosphate. D-Glucose 1-phosphate <=> alpha-D-Glucose 6-phosphate (R00959, EC 5.4.2.2). Catalysed by phosphomannomutase / phosphoglucomutase: algC_2.
Step 3: D-Glucose 1-phosphate => UDP-glucose. UTP + D-Glucose 1-phosphate <=> Diphosphate + UDP-glucose (R00289, EC 2.7.7.9). Catalysed by UTP--glucose-1-phosphate uridylyltransferase: gtaB (SPACI_042110).

Reaction sequence 7 (genes listed for only part of it)
Step 1: D-Glucose 1-phosphate => CDP-glucose. CTP + D-Glucose 1-phosphate <=> Diphosphate + CDP-glucose (R00956, EC 2.7.7.33). Catalysed by glucose-1-phosphate cytidylyltransferase: rfbF (SPACI_041720).
Step 2: CDP-glucose => CDP-4-dehydro-6-deoxy-D-glucose. CDP-glucose <=> CDP-4-dehydro-6-deoxy-D-glucose + H2O (R02426, EC 4.2.1.45). Catalysed by CDP-glucose 4,6-dehydratase: rfbG (SPACI_041710).
Step 3: CDP-4-dehydro-6-deoxy-D-glucose => CDP-4-dehydro-3,6-dideoxy-D-glucose. CDP-4-dehydro-3,6-dideoxy-D-glucose + NAD+ + H2O <=> CDP-4-dehydro-6-deoxy-D-glucose + NADH + H+ (R03391, EC 1.17.1.1). Catalysed by CDP-4-dehydro-6-deoxyglucose reductase, E1: spnQ (SPACI_041700). Alternatively: CDP-4-dehydro-3,6-dideoxy-D-glucose + NADP+ + H2O <=> CDP-4-dehydro-6-deoxy-D-glucose + NADPH + H+ (R03392, EC 1.17.1.1). Catalysed by CDP-4-dehydro-6-deoxyglucose reductase, E1: spnQ.
Step 4: CDP-4-dehydro-3,6-dideoxy-D-glucose => CDP-abequose. Reaction R08711.

Further reactions
* D-glycero-beta-D-manno-Heptose 7-phosphate => D-glycero-beta-D-manno-Heptose 1,7-bisphosphate. ATP + D-glycero-beta-D-manno-Heptose 7-phosphate <=> ADP + D-glycero-beta-D-manno-Heptose 1,7-bisphosphate (R05646, EC 2.7.1.167). Catalysed by D-glycero-beta-D-manno-heptose-7-phosphate kinase: hldE (SPACI_042850).
* UDP-N-acetyl-alpha-D-glucosamine => UDP-N-acetyl-2-amino-2-deoxy-D-glucuronate. UDP-N-acetyl-alpha-D-glucosamine + 2 NAD+ + H2O <=> UDP-N-acetyl-2-amino-2-deoxy-D-glucuronate + 2 NADH + 2 H+ (R00421, EC 1.1.1.136). Catalysed by UDP-N-acetyl-D-glucosamine dehydrogenase: wbpA (SPACI_041590).
* UDP-N-acetyl-2-amino-2-deoxy-D-glucuronate => UDP-2-acetamido-2-deoxy-alpha-D-ribo-hex-3-uluronate. UDP-N-acetyl-2-amino-2-deoxy-D-glucuronate + NAD+ <=> UDP-2-acetamido-2-deoxy-alpha-D-ribo-hex-3-uluronate + NADH + H+ (R10140, EC 1.1.1.335). Catalysed by UDP-N-acetyl-2-amino-2-deoxyglucuronate dehydrogenase: iolG_2 (SPACI_041580).
* 1,6-Anhydro-N-acetyl-beta-muramate => N-Acetylmuramic acid 6-phosphate. ATP + 1,6-Anhydro-N-acetyl-beta-muramate + H2O <=> ADP + N-Acetylmuramic acid 6-phosphate (R12755, EC 2.7.1.170). Catalysed by anhydro-N-acetylmuramic acid kinase: anmK (SPACI_052900).
* UDP-N-acetyl-alpha-D-glucosamine <=> UDP-N-acetyl-D-mannosamine (R00420, EC 5.1.3.14). Catalysed by UDP-N-acetylglucosamine 2-epimerase (non-hydrolysing): mnaA (SPACI_043530).
* UDP-glucose <=> UDP-alpha-D-galactose (R00291, EC 5.1.3.2). Catalysed by UDP-glucose 4-epimerase: galE_2 (SPACI_042210), galE_3 (SPACI_042340).
* D-Glucose 1-phosphate => ADP-glucose. ATP + D-Glucose 1-phosphate <=> Diphosphate + ADP-glucose (R00948, EC 2.7.7.27). Catalysed by glucose-1-phosphate adenylyltransferase: glgC_1 (SPACI_000940), glgC_2 (SPACI_000960), glgD (SPACI_000990).
* alpha-D-Glucose 6-phosphate <=> D-Fructose 6-phosphate (R13199, EC 5.3.1.9). Catalysed by glucose-6-phosphate isomerase: pgi (SPACI_042100).

This pathway is Biosynthesis of nucleotide sugars - Sporomusa acidovorans.
KEGG pathway sacv01250
Class: Pathway map

Modules complete in this genome
* CMP-KDO biosynthesis, ribulose-5P => CMP-KDO (M00063)
* UDP-Glc biosynthesis, Glc => UDP-Glc (M00549)
* dTDP-L-Rha biosynthesis, Glc-1P => dTDP-L-Rha (M00793)
* UDP-GlcNAc biosynthesis, prokaryotes, Fru-6P => UDP-GlcNAc (M00909)
* UDP-MurNAc biosynthesis, Fru-6P => UDP-MurNAc (M00995)
* UDP-ManNAcA biosynthesis, UDP-GlcNAc => UDP-ManNAcA (M01014)
* GDP-Man biosynthesis, Man => GDP-Man (M01015)
* GDP-Man biosynthesis, Fru-6P => GDP-Man (M01000)
* GDP-D-Rha biosynthesis, GDP-Man => GDP-D-Rha (M01018)
